Microbial metabolism in diverse environments - Rickettsia rickettsii Arizona
KEGG pathway rra01120
Organism: Rickettsia rickettsii Arizona (Prokaryotes > Bacteria > Alphaproteobacteria > Rickettsia)
Derived from the reference map by orthology, which does not show that the pathway is active here.
Class: Pathway map

CAM (Crassulacean acid metabolism), light (module M00169, complete in this genome)
Step 1: (S)-Malate <=> Pyruvate + CO2. (S)-Malate + NADP+ <=> Pyruvate + CO2 + NADPH + H+ (R00216, EC 1.1.1.40). Catalysed by malate dehydrogenase (oxaloacetate-decarboxylating)(NADP+): RPO_02860.
Step 2: Pyruvate <=> Phosphoenolpyruvate. ATP + Pyruvate + Orthophosphate <=> AMP + Phosphoenolpyruvate + Diphosphate (R00206, EC 2.7.9.1). Catalysed by pyruvate, orthophosphate dikinase: RPO_03825.

Reductive citrate cycle (Arnon-Buchanan cycle) (module M00173, partly present)
Step 1: Acetyl-CoA <=> Pyruvate. Reaction R01196 or R10866. No gene is listed for this step.
Step 2: Pyruvate <=> Phosphoenolpyruvate. Reaction R00206 (RPO_03825), as in step 2 of module M00169.
Step 3: Phosphoenolpyruvate <=> Oxaloacetate. Reaction R00345. No gene is listed for this step.
Step 4: Oxaloacetate <=> (S)-Malate. (S)-Malate + NAD+ <=> Oxaloacetate + NADH + H+ (R00342, EC 1.1.1.37). Catalysed by malate dehydrogenase: RPO_02935.
Step 5: (S)-Malate <=> Fumarate. (S)-Malate <=> Fumarate + H2O (R01082, EC 4.2.1.2). Catalysed by fumarate hydratase, class II: fumC (RPO_05650).
Step 6: Fumarate <=> Succinate. Quinone + Succinate <=> Hydroquinone + Fumarate (R02164, EC 1.3.5.1). Catalysed by succinate dehydrogenase flavoprotein subunit: sdhA (RPO_00975); succinate dehydrogenase iron-sulfur subunit: sdhB (RPO_00425); succinate dehydrogenase cytochrome b subunit: RPO_00965; succinate dehydrogenase membrane anchor subunit: RPO_00970.
Step 7: Succinate <=> Succinyl-CoA. ATP + Succinate + CoA <=> ADP + Orthophosphate + Succinyl-CoA (R00405, EC 6.2.1.5). Catalysed by succinyl-CoA synthetase alpha subunit: RPO_03360; succinyl-CoA synthetase beta subunit: sucC (RPO_03365).
Step 8: Succinyl-CoA <=> 2-Oxoglutarate. Reaction R01197. No gene is listed for this step.
Step 9: 2-Oxoglutarate <=> Isocitrate. Isocitrate + NADP+ <=> 2-Oxoglutarate + CO2 + NADPH + H+ (R00267, EC 1.1.1.42). Catalysed by isocitrate dehydrogenase: RPO_02000.
Step 10: Isocitrate <=> cis-Aconitate. Isocitrate <=> cis-Aconitate + H2O (R01900, EC 4.2.1.3). Catalysed by aconitate hydratase A / 2-methylisocitrate dehydratase: RPO_06800.
Step 11: cis-Aconitate <=> Citrate. Citrate <=> cis-Aconitate + H2O (R01325, EC 4.2.1.3). Catalysed by aconitate hydratase A / 2-methylisocitrate dehydratase: RPO_06800.
Step 12: Citrate <=> (3S)-Citryl-CoA. Reaction R01322. No gene is listed for this step.
Step 13: (3S)-Citryl-CoA <=> Oxaloacetate + Acetyl-CoA. Reaction R00354. No gene is listed for this step.

Further reactions
* Propanoyl-CoA <=> (S)-Methylmalonyl-CoA. ATP + Propanoyl-CoA + HCO3- <=> ADP + Orthophosphate + (S)-Methylmalonyl-CoA (R01859, EC 6.4.1.3). Catalysed by propionyl-CoA carboxylase alpha subunit: RPO_05335; propionyl-CoA carboxylase beta subunit: RPO_05340.
* Acetoacetyl-CoA <=> (R)-3-Hydroxybutanoyl-CoA. (R)-3-Hydroxybutanoyl-CoA + NADP+ <=> Acetoacetyl-CoA + NADPH + H+ (R01977, EC 1.1.1.36). Catalysed by acetoacetyl-CoA reductase: RPO_00330.
* Oxaloacetate + Acetyl-CoA <=> Citrate. Citrate + CoA <=> Acetyl-CoA + H2O + Oxaloacetate (R00351, EC 2.3.3.1). Catalysed by citrate synthase: gltA (RPO_07220).
* Isocitrate <=> Oxalosuccinate. Isocitrate + NADP+ <=> Oxalosuccinate + NADPH + H+ (R01899, EC 1.1.1.42). Catalysed by isocitrate dehydrogenase: RPO_02000.
* Oxalosuccinate <=> 2-Oxoglutarate. Oxalosuccinate <=> 2-Oxoglutarate + CO2 (R00268, EC 1.1.1.42). Catalysed by isocitrate dehydrogenase: RPO_02000.
* D-Ribose 5-phosphate <=> D-Ribulose 5-phosphate (R01056, EC 5.3.1.6). Catalysed by ribose 5-phosphate isomerase B: RPO_02275.
* 5-Oxopentanoate <=> Glutarate. 5-Oxopentanoate + NAD+ + H2O <=> Glutarate + NADH + H+ (R02401, EC 1.2.1.20). Catalysed by succinate-semialdehyde dehydrogenase / glutarate-semialdehyde dehydrogenase: RPO_03505.
* Glycine <=> L-Serine. 5,10-Methylenetetrahydrofolate + Glycine + H2O <=> Tetrahydrofolate + L-Serine (R00945, EC 2.1.2.1). Catalysed by glycine hydroxymethyltransferase: glyA (RPO_06365).
* 10-Formyltetrahydrofolate <=> 5,10-Methenyltetrahydrofolate. 5,10-Methenyltetrahydrofolate + H2O <=> 10-Formyltetrahydrofolate + H+ (R01655, EC 3.5.4.9). Catalysed by methylenetetrahydrofolate dehydrogenase (NADP+) / methenyltetrahydrofolate cyclohydrolase: RPO_03610.
* 5,10-Methenyltetrahydrofolate <=> 5,10-Methylenetetrahydrofolate. 5,10-Methylenetetrahydrofolate + NADP+ <=> 5,10-Methenyltetrahydrofolate + NADPH (R01220, EC 1.5.1.5). Catalysed by methylenetetrahydrofolate dehydrogenase (NADP+) / methenyltetrahydrofolate cyclohydrolase: RPO_03610.
* (2R)-3-Sulfolactate <=> 3-Sulfopyruvate. (2R)-3-Sulfolactate + NAD+ <=> 3-Sulfopyruvate + NADH + H+ (R07136, EC 1.1.1.37). Catalysed by malate dehydrogenase: RPO_02935.
* L-Aspartate <=> 4-Phospho-L-aspartate. ATP + L-Aspartate <=> ADP + 4-Phospho-L-aspartate (R00480, EC 2.7.2.4). Catalysed by aspartate kinase: RPO_06455.
* 4-Phospho-L-aspartate <=> L-Aspartate 4-semialdehyde. L-Aspartate 4-semialdehyde + Orthophosphate + NADP+ <=> 4-Phospho-L-aspartate + NADPH + H+ (R02291, EC 1.2.1.11). Catalysed by aspartate-semialdehyde dehydrogenase: RPO_02420.
* (Z)-But-2-ene-1,2,3-tricarboxylate <=> (2S,3R)-3-Hydroxybutane-1,2,3-tricarboxylate. (2S,3R)-3-Hydroxybutane-1,2,3-tricarboxylate <=> (Z)-But-2-ene-1,2,3-tricarboxylate + H2O (R04425, EC 4.2.1.99). Catalysed by aconitate hydratase A / 2-methylisocitrate dehydratase: RPO_06800.
* Pyruvate <=> Acetyl-CoA. Pyruvate + CoA + NAD+ <=> Acetyl-CoA + CO2 + NADH + H+ (R00209, EC 1.2.1.104). Catalysed by pyruvate dehydrogenase E1 component subunit alpha: RPO_01965; pyruvate dehydrogenase E1 component subunit beta: RPO_01970; dihydrolipoyl dehydrogenase: RPO_04325, RPO_06830; pyruvate dehydrogenase E2 component (dihydrolipoyllysine-residue acetyltransferase): RPO_03910.
* Succinate semialdehyde <=> Succinate. Succinate semialdehyde + NAD+ + H2O <=> Succinate + NADH + H+ (R00713, EC 1.2.1.16). Catalysed by succinate-semialdehyde dehydrogenase / glutarate-semialdehyde dehydrogenase: RPO_03505.
* Succinate semialdehyde <=> Succinate. Succinate semialdehyde + NADP+ + H2O <=> Succinate + NADPH + H+ (R00714, EC 1.2.1.16, 1.2.1.79). Catalysed by succinate-semialdehyde dehydrogenase / glutarate-semialdehyde dehydrogenase: RPO_03505.
* L-Glutamate <=> 2-Oxoglutarate. L-Glutamate + NAD+ + H2O <=> 2-Oxoglutarate + Ammonia + NADH + H+ (R00243, EC 1.4.1.2). Catalysed by glutamate dehydrogenase: RPO_06510.
* 2-Oxoglutarate <=> Succinyl-CoA. 2-Oxoglutarate + CoA + NAD+ <=> Succinyl-CoA + CO2 + NADH + H+ (R08549, EC 1.2.1.105). Catalysed by 2-oxoglutarate dehydrogenase E1 component: sucA (RPO_01300); dihydrolipoyl dehydrogenase: RPO_04325, RPO_06830; 2-oxoglutarate dehydrogenase E2 component (dihydrolipoamide succinyltransferase): RPO_01290.
* L-Glutamate <=> L-Glutamyl-tRNA(Glu). tRNA(Glu) + L-Glutamate + ATP <=> L-Glutamyl-tRNA(Glu) + Diphosphate + AMP (R05578, EC 6.1.1.17). Catalysed by glutamyl-tRNA synthetase: RPO_02525, gltX (RPO_05370).
* 5-Aminolevulinate <=> Porphobilinogen. 2 5-Aminolevulinate <=> Porphobilinogen + 2 H2O (R00036, EC 4.2.1.24). Catalysed by porphobilinogen synthase: RPO_04465.
* Porphobilinogen <=> Hydroxymethylbilane. 4 Porphobilinogen + H2O <=> Hydroxymethylbilane + 4 Ammonia (R00084, EC 2.5.1.61). Catalysed by hydroxymethylbilane synthase: hemC (RPO_04255).
* L-Serine <=> 5,10-Methylenetetrahydromethanopterin. L-Serine + 5,6,7,8-Tetrahydromethanopterin <=> 5,10-Methylenetetrahydromethanopterin + Glycine + H2O (R09099, EC 2.1.2.1). Catalysed by glycine hydroxymethyltransferase: glyA.
* 4-Hydroxybenzoate <=> Phenol. 4-Hydroxybenzoate <=> Phenol + CO2 (R01238, EC 4.1.1.61). Catalysed by flavin prenyltransferase: RPO_04490.
* L-Aspartate 4-semialdehyde <=> (2S,4S)-4-Hydroxy-2,3,4,5-tetrahydrodipicolinate. L-Aspartate 4-semialdehyde + Pyruvate <=> (2S,4S)-4-Hydroxy-2,3,4,5-tetrahydrodipicolinate + H2O (R10147, EC 4.3.3.7). Catalysed by 4-hydroxy-tetrahydrodipicolinate synthase: RPO_03345.
* Ammonia <=> L-Glutamine. ATP + L-Glutamate + Ammonia <=> ADP + Orthophosphate + L-Glutamine (R00253, EC 6.3.1.2). Catalysed by glutamine synthetase: RPO_03780.
* 3'-Phosphoadenylyl sulfate <=> Adenylyl sulfate. 3'-Phosphoadenylyl sulfate + H2O <=> Adenylyl sulfate + Orthophosphate (R00508, EC 3.1.3.7). Catalysed by 3'(2'), 5'-bisphosphate nucleotidase: RPO_02265.
* UDP-glucose <=> UDP-glucuronate. UDP-glucose + H2O + 2 NAD+ <=> UDP-glucuronate + 2 NADH + 2 H+ (R00286, EC 1.1.1.22). Catalysed by UDPglucose 6-dehydrogenase: RPO_06690.
* N-Succinyl-LL-2,6-diaminoheptanedioate <=> LL-2,6-Diaminoheptanedioate. N-Succinyl-LL-2,6-diaminoheptanedioate + H2O <=> Succinate + LL-2,6-Diaminoheptanedioate (R02734, EC 3.5.1.18). Catalysed by succinyl-diaminopimelate desuccinylase: RPO_07450.
* LL-2,6-Diaminoheptanedioate <=> meso-2,6-Diaminoheptanedioate (R02735, EC 5.1.1.7). Catalysed by diaminopimelate epimerase: dapF (RPO_03260).
* D-Allose 6-phosphate <=> D-Allulose 6-phosphate (R09030, EC 5.3.1.6). Catalysed by ribose 5-phosphate isomerase B: RPO_02275.
* 2,3,4,5-Tetrahydrodipicolinate <=> (2S,4S)-4-Hydroxy-2,3,4,5-tetrahydrodipicolinate. 2,3,4,5-Tetrahydrodipicolinate + NAD+ + H2O <=> (2S,4S)-4-Hydroxy-2,3,4,5-tetrahydrodipicolinate + NADH + H+ (R04198, EC 1.17.1.8). Catalysed by 4-hydroxy-tetrahydrodipicolinate reductase: RPO_01080.
* 2,3,4,5-Tetrahydrodipicolinate <=> (2S,4S)-4-Hydroxy-2,3,4,5-tetrahydrodipicolinate. 2,3,4,5-Tetrahydrodipicolinate + NADP+ + H2O <=> (2S,4S)-4-Hydroxy-2,3,4,5-tetrahydrodipicolinate + NADPH + H+ (R04199, EC 1.17.1.8). Catalysed by 4-hydroxy-tetrahydrodipicolinate reductase: RPO_01080.
* 2,3,4,5-Tetrahydrodipicolinate <=> N-Succinyl-2-L-amino-6-oxoheptanedioate. Succinyl-CoA + 2,3,4,5-Tetrahydrodipicolinate + H2O <=> CoA + N-Succinyl-2-L-amino-6-oxoheptanedioate (R04365, EC 2.3.1.117). Catalysed by 2,3,4,5-tetrahydropyridine-2,6-dicarboxylate N-succinyltransferase: dapD (RPO_01385).

Other genes on the map
* RPO_01480: ferredoxin, 2Fe-2s [K04755]

Modules complete in this genome
* CAM (Crassulacean acid metabolism), light (M00169)
